Path2Models BMID000000141497: Ascorbate and aldarate metabolism
Organism: Acidithiobacillus ferrooxidans (strain ATCC 23270 / DSM 14882 / NCIB 8455)
4 reactions and 9 genes.
The model assigns no subsystems; reactions are grouped by the KEGG pathway of their KEGG reaction, so a group may be only a fragment of its pathway. Arrows are two-way because the pipeline did not curate directions.

reaction | equation | compartment | EC | gene rule | PMID
2,5-dioxopentanoate:NADP+ 5-oxidoreductase | H2O + NADP(+) + 2,5-dioxopentanoate <=> 2 H(+) + 2-oxoglutarate + NADPH | intracellular | 1.2.1.-, 1.2.1.26, 1.2.1.3 | adh [AFE_1742] or exaC [AFE_2131] | -
R07671 | ascorbate + Protein N(pi)-phospho-L-histidine <=> Protein histidine + L-ascorbate-6-phosphate | intracellular | 2.7.1.69 | AFE_RS13835 [AFE_3020] | -
UDP-glucose:NAD+ 6-oxidoreductase | H2O + UDP-D-glucose(2-) + 2 NAD(+) <=> 3 H(+) + 2 NADH(2-) + UDP-alpha-D-glucuronate(3-) | intracellular | 1.1.1.22 | AFE_RS02905 [AFE_0618] or AFE_RS06305 [AFE_1343] or AFE_RS06595 [AFE_1405] or MetaCyc_GH3S_618_MONOMER or MetaCyc_GH3S_1341_MONOMER or MetaCyc_GH3S_1403_MONOMER | -
D-Glucuronolactone:NAD+ oxidoreductase | 3 H(+) + NADH(2-) + D-glucarate <=> D-glucurono-6,3-lactone + 2 H2O + NAD(+) | intracellular | 1.2.1.3 | adh [AFE_1742] or exaC [AFE_2131] | -